One subsystem of KBase model GCF_000012725.1, a genome-scale metabolic model of Nitrobacter winogradskyi Nb-255: 6 reactions and 6 genes.
The model file names no subsystems; reactions are grouped by the subsystem or pathway that their identifiers have in BiGG, VMH, KEGG or MetaCyc, so a group may be only a fragment of its pathway.

1. ATP:4-amino-5-hydroxymethyl-2-methylpyrimidine 5-phosphotransferase, EC 2.7.1.49
   ATP + Toxopyrimidine <-> ADP + H+ + 4-Amino-5-phosphomethyl-2-methylpyrimidine  (cytosol)
   Genes: NWI_RS05575

2. ATP:4-amino-2-methyl-5-phosphomethylpyrimidine phosphotransferase, EC 2.7.4.7
   ATP + H+ + 4-Amino-5-phosphomethyl-2-methylpyrimidine <-> ADP + 4-Amino-2-methyl-5-diphosphomethylpyrimidine  (cytosol)
   Genes: NWI_RS05575

3. 2-methyl-4-amino-5-hydroxymethylpyrimidine-diphosphate:4-methyl-5-(2-phosphoethyl)-thiazole 2-methyl-4-aminopyridine-5-methenyltransferase, EC 2.5.1.3
   4-Methyl-5--2-phosphoethyl-thiazole + 4-Amino-2-methyl-5-diphosphomethylpyrimidine <-> PPi + Thiamine phosphate  (cytosol)
   Genes: NWI_RS14225 and NWI_RS12845

4. ATP:thiamin-phosphate phosphotransferase, EC 2.7.4.16
   ATP + H+ + Thiamine phosphate <-> ADP + TPP  (cytosol)
   Genes: NWI_RS08975

5. glycine oxidase, EC 1.4.3.19
   Glycine -> 3 H+ + Iminoglycine  (cytosol)
   Genes: NWI_RS12830

6. 1-Deoxy-D-xylulose-5-phosphate pyruvate-lyase (carboxylating), EC 2.2.1.7
   Pyruvate + H+ + Glyceraldehyde3-phosphate -> CO2 + 1-deoxy-D-xylulose5-phosphate  (cytosol)
   Genes: NWI_RS03285

Subsystem: Thiamine metabolism